One subsystem of L_lactis_310 (DriesClose/Validation-PaRMMoSaHN), a genome-scale metabolic model of an organism or community that the file does not name: 4 reactions and 3 genes.

- H2O + L-Methionine → NH3 + MTTL + 2-Oxobutyrate in the cytosol. L-methionine methanethiol-lyase (deaminating;2-oxobutanoate-forming) (EC 4.4.1.11), encoded by MAHDIM_00730 or MAHDIM_04655 or MAHDIM_11165.
- H2O + Selenomethionine ⇌ NH3 + 2-Oxobutyrate + Methaneselenol in the cytosol. Selenomethionine methanethiol-lyase (deaminating) (EC 4.4.1.1, 4.2.1.15), encoded by MAHDIM_00730 or MAHDIM_04655 or MAHDIM_11165.
- L-Methionine ⇌ MTTL + 2-Aminobut-2-enoate in the cytosol. L-methionine methanethiol-lyase (EC 4.4.1.11), encoded by MAHDIM_00730 or MAHDIM_04655 or MAHDIM_11165.
- H2O + 2-Aminobut-2-enoate → NH3 + 2-Oxobutyrate in the cytosol. 2-Aminobut-2-enoate aminohydrolase (spontaneous) (EC 4.4.1.1, 4.2.1.15), encoded by MAHDIM_00730 or MAHDIM_04655 or MAHDIM_11165.

Subsystem: seleno-amino acid detoxification and volatilization III